Pyruvate metabolism in Salmonella enterica subsp enterica serovar Enteritidis str 8b 1
Subsystem of AGORA2 Salmonella enterica subsp enterica serovar Enteritidis str 8b 1, a genome-scale metabolic model of Salmonella enterica subsp enterica serovar Enteritidis str 8b 1, version 2.01. It holds 34 reactions and 67 genes.

- H2O + S-(2-Hydroxyacyl)glutathione ⇌ 2-Hydroxy carboxylate + Reduced glutathione in the cytosol. S-(2-Hydroxyacyl)glutathione hydrolase, encoded by WP_000286124.1.
- Reduced glutathione + methylglyoxal → (R)-S-lactoylglutathionate(1-) in the cytosol. Lactoylglutathione Lyase (EC 4.4.1.5), encoded by WP_001237787.1 or SEEE8B1_RS44170.
- H2O + (R)-S-lactoylglutathionate(1-) → Reduced glutathione + H+ + D-lactate in the cytosol. Hydroxyacylglutathione Hydrolase (EC 3.1.2.6), encoded by (WP_001052774.1 or SEEE8B1_RS30040) or WP_000286124.1.
- 2 Ferricytochrome c + D-lactate → 2 Ferrocytochrome C + 2 H+ + Pyruvate in the cytosol. D-Lactate dehydrogenase irreversible (EC 1.1.2.4, 1.1.2.5), encoded by SEEE8B1_RS28490 or SEEE8B1_RS46685 or WP_000095232.1.
- 2-Oxobutanoate + H+ + Pyruvate → (S)-2-Aceto-2-hydroxybutanoate + CO2 in the cytosol. 2-aceto-2-hydroxybutanoate synthase (EC 2.2.1.6), encoded by WP_000168439.1.
- Acetylenedicarboxylate + H2O + H+ ⇌ CO2 + Pyruvate in the cytosol. acetylenedicarboxylate carboxy-lyase (pyruvate-forming), encoded by WP_001173257.1.
- D-lactate + NAD+ ⇌ H+ + NADH + Pyruvate in the cytosol. D-Lactate Dehydrogenase (EC 1.1.1.28), encoded by (WP_000095232.1 or SEEE8B1_RS46685 or SEEE8B1_RS28490) or (SEEE8B1_RS46685 or WP_000095232.1 or SEEE8B1_RS28490).
- CoA + Pyruvate → Acetyl-CoA + Formate in the cytosol. pyruvate formate lyase (EC 2.3.1.54), encoded by (SEEE8B1_RS42100 or SEEE8B1_RS41880 or SEEE8B1_RS36710 or SEEE8B1_RS39720) or (SEEE8B1_RS42105 or SEEE8B1_RS41890 or SEEE8B1_RS39715).
- Acetaldehyde + CoA + NAD+ ⇌ Acetyl-CoA + H+ + NADH in the cytosol. acetaldehyde dehydrogenase (acetylating) (EC 1.2.1.10), encoded by SEEE8B1_RS27890 or SEEE8B1_RS38110.
- Acetyl-CoA + Carboxybiotin-carboxyl-carrier protein → Holocarboxylase (biotin covalent bound to Lys residue of apoC) + Malonyl-CoA in the cytosol. Acetyl-CoA:carbon-dioxide ligase (ADP-forming) (EC 6.4.1.2), encoded by SEEE8B1_RS33240 and SEEE8B1_RS39245.
- Acetyl-CoA + CO2 + Reduced ferredoxin ⇌ CoA + Oxidized ferredoxin + H+ + Pyruvate in the cytosol. Pyruvate-flavodoxin oxidoreductase (EC 1.2.7.-) (EC 1.2.7.1), encoded by SEEE8B1_RS28475.
- H2O + Pyruvate + Ubiquinone-8 → Acetate + CO2 + Ubiquinol-8 in the cytosol. pyruvate oxidase (EC 1.2.2.2), encoded by SEEE8B1_RS42370.
- Acetate + ATP ⇌ Acetyl phosphate + ADP in the cytosol. acetate kinase (EC 2.7.2.1), encoded by (WP_000095689.1 or SEEE8B1_RS33390 or SEEE8B1_RS36715) or (SEEE8B1_RS36715 or WP_000120647.1).
- Acetyl phosphate + H2O → Acetate + H+ + phosphate in the cytosol. acylphosphatase (2) (EC 3.6.1.7), encoded by SEEE8B1_RS41540.
- Acetate + Diphosphate → Acetyl phosphate + phosphate in the cytosol. Pyrophosphate:acetate phosphotransferase, encoded by SEEE8B1_RS31265 or WP_000428751.1 or SEEE8B1_RS32725 or WP_000855344.1.
- Acetyl-CoA + phosphate ⇌ Acetyl phosphate + CoA in the cytosol. phosphotransacetylase (EC 2.3.1.8), encoded by WP_000086692.1 or WP_000582935.1 or SEEE8B1_RS33385.
- H+ + Pyruvate → Acetaldehyde + CO2 in the cytosol. pyruvate decarboxylase (EC 4.1.1.1), encoded by SEEE8B1_RS33020 or SEEE8B1_RS33020.
- H+ + O2 + phosphate + Pyruvate → Acetyl phosphate + CO2 + Hydrogen peroxide in the cytosol. pyruvate oxidase (EC 1.2.3.3), encoded by WP_000815309.1.
- D-lactate + Ubiquinone-8 → Pyruvate + Ubiquinol-8 in the cytosol. D-lactate dehydrogenase (EC 1.1.2.4), encoded by WP_000095232.1 or SEEE8B1_RS46685 or SEEE8B1_RS28490.
- (3S)-citramalyl-CoA(5-) ⇌ H2O + itaconyl-CoA(5-) in the cytosol. L-Citramalyl-CoA hydro-lyase, encoded by SEEE8B1_RS25415.
- Aminoacetaldehyde + H2O + NAD+ ⇌ Glycine + 2 H+ + NADH in the cytosol. aldehyde dehydrogenase (aminoacetaldehyde, nad[c]) (EC 1.2.1.3), encoded by SEEE8B1_RS35970 or WP_001286397.1 or WP_000183988.1 or WP_001097684.1 or WP_000153505.1.
- (R)-Acetoin ⇌ (S)-Acetoin in the cytosol. (R)-Acetoin racemase, encoded by WP_000816284.1 or SEEE8B1_RS28965 or SEEE8B1_RS39900.
- CO2 + NADH + Succinyl-CoA → 2-Oxoglutarate + CoA + NAD+ in the cytosol. 2-Oxogluterate synthase (EC 1.2.4.2, 1.8.1.4, 2.3.1.61), encoded by SEEE8B1_RS32180 or SEEE8B1_RS32185 or WP_000972965.1.
- D-Glyceraldehyde + H+ + NADH ⇌ Glycerol + NAD+ in the cytosol. alcohol dehydrogenase (glycerol) (EC 1.1.1.1), encoded by SEEE8B1_RS43530 or WP_000645184.1 or SEEE8B1_RS27890 or WP_000152558.1 or WP_000864924.1 or SEEE8B1_RS32815.
- enol-Oxaloacetate ⇌ Acetylenedicarboxylate + H2O in the cytosol. 2-Hydroxyethylenedicarboxylate hydro-lyase, encoded by WP_001173257.1.
- H2O + (S)-lactaldehyde + NAD+ → 2 H+ + L-lactate + NADH in the cytosol. Lactaldehyde Dehydrogenase (EC 1.2.1.22), encoded by SEEE8B1_RS29945 or SEEE8B1_RS40080.
- L-lactate → Acetaldehyde + Formate in the cytosol. S lactate acetaldehyde lyase formate forming, encoded by SEEE8B1_RS27000.
- 2 Ferricytochrome c + L-lactate → 2 Ferrocytochrome C + 2 H+ + Pyruvate in the cytosol. L-Lactate dehydrogenase, irreversible, encoded by SEEE8B1_RS43190.
- L-lactate + Ubiquinone-8 → Pyruvate + Ubiquinol-8 in the cytosol. L-Lactate dehydrogenase (ubiquinone) (EC 1.1.2.3), encoded by SEEE8B1_RS43190.
- L-lactate + Menaquinone 8 → Menaquinol 8 + Pyruvate in the cytosol. L-Lactate dehydrogenase (menaquinone) (EC 1.1.2.3), encoded by SEEE8B1_RS43190.
- glycolaldehyde + H+ + NADH ⇌ 1,2-Ethanediol + NAD+ in the cytosol. Lactaldehyde reductase (glycolaldehyde), encoded by WP_000013564.1 or SEEE8B1_RS35185 or WP_000009264.1.
- L-malate + NADP+ → CO2 + NADPH + Pyruvate in the cytosol. Malic Enzyme (NADP) (EC 1.1.1.40), encoded by WP_000344299.1 or SEEE8B1_RS38070.
- Dihydroxyacetone phosphate → methylglyoxal + phosphate in the cytosol. Methylglyoxal Synthase (EC 4.2.3.3), encoded by WP_000424187.1 or SEEE8B1_RS41575.
- CO2 + H2O + Phosphoenolpyruvate → H+ + Oxaloacetate + phosphate in the cytosol. phosphoenolpyruvate carboxylase (EC 4.1.1.31), encoded by WP_001005548.1 or SEEE8B1_RS39695.

Genes: WP_000286124.1, SEEE8B1_RS25415, SEEE8B1_RS35970, WP_001286397.1, WP_000183988.1, WP_001097684.1, WP_000153505.1, SEEE8B1_RS27890, SEEE8B1_RS38110, SEEE8B1_RS33240, SEEE8B1_RS39245, WP_000168439.1, WP_000095689.1, SEEE8B1_RS33390, SEEE8B1_RS36715, WP_000120647.1, WP_001173257.1, WP_000816284.1, SEEE8B1_RS28965, SEEE8B1_RS39900, SEEE8B1_RS41540, SEEE8B1_RS32180, SEEE8B1_RS32185, WP_000972965.1, SEEE8B1_RS43530, WP_000645184.1, WP_000152558.1, WP_000864924.1, SEEE8B1_RS32815, SEEE8B1_RS28490, SEEE8B1_RS46685, WP_000095232.1, WP_001052774.1, SEEE8B1_RS30040, SEEE8B1_RS27000, SEEE8B1_RS29945, SEEE8B1_RS40080, WP_000013564.1, SEEE8B1_RS35185, WP_000009264.1, WP_001237787.1, SEEE8B1_RS44170, SEEE8B1_RS43190, WP_000344299.1, SEEE8B1_RS38070, WP_000424187.1, SEEE8B1_RS41575, SEEE8B1_RS42100, SEEE8B1_RS41880, SEEE8B1_RS36710, SEEE8B1_RS39720, SEEE8B1_RS42105, SEEE8B1_RS41890, SEEE8B1_RS39715, SEEE8B1_RS28475, SEEE8B1_RS42370, WP_001005548.1, SEEE8B1_RS39695, SEEE8B1_RS31265, WP_000428751.1, SEEE8B1_RS32725, WP_000855344.1, WP_000086692.1, WP_000582935.1, SEEE8B1_RS33385, SEEE8B1_RS33020, WP_000815309.1